46228.0 (lanl/friendlyNets): glycine biosynthesis II
Organism: [Ruminococcus] lactaris
3 reactions.
The model file names no subsystems; reactions are grouped by the subsystem or pathway that their identifiers have in BiGG, VMH, KEGG or MetaCyc, so a group may be only a fragment of its pathway.

1. RXN-8629 (rxn25042_c0), EC 1.8.1.4
   DIHYDROLIPOYL-GCVH + NAD → PROTEIN-LIPOYLLYSINE + NADH + H+  (cytosol)

2. glycine:H-protein-lipoyllysine oxidoreductase (decarboxylating, acceptor-amino-methylating) (rxn19764_c0), EC 1.4.4.2
   Glycine + H+ + PROTEIN-LIPOYLLYSINE → CO2 + AMINOMETHYLDIHYDROLIPOYL-GCVH  (cytosol)

3. [protein]-8-S-aminomethyldihydrolipoyllysine:tetrahydrofolate aminomethyltransferase (ammonia-forming) (rxn19766_c0), EC 2.1.2.10
   AMINOMETHYLDIHYDROLIPOYL-GCVH + Tetrahydrofolate → NH3 + 5-10-Methylenetetrahydrofolate + DIHYDROLIPOYL-GCVH  (cytosol)